SRR9220159.asm1 (Gibbons-Lab/2021_microbiome_course_data): Nitrogen metabolism
Organism: an organism or community that the file does not name
27 reactions and 35 genes.
The model file names no subsystems; reactions are grouped by the subsystem or pathway that their identifiers have in BiGG, VMH, KEGG or MetaCyc, so a group may be only a fragment of its pathway.

1. 4-(2-Aminoethyl)-1,2-benzenediol:oxygen oxidoreductase(deaminating)(flavin-containing), EC 1.4.3.21, 1.4.3.4, 1.4.9.2, 1.4.99.4
   Dopamine + H2O + O2 → 3,4-Dihydroxyphenylacetaldehyde + Hydrogen peroxide + Ammonium  (periplasm)
   Genes: k141_262_16

2. Allantoinase, EC 3.5.2.5
   Allantoin + H2O → Allantoate + H+  (cytosol)
   Genes: k141_206_98 or k141_232_41

3. Allantoate amidinohydrolase
   Allantoate + H2O + 2 H+ → CO2 + Ammonium + S-ureidoglycine  (cytosol)
   Genes: k141_232_37

4. Ureidoglycine aminohydrolase
   H2O + S-ureidoglycine → Ammonium + (-)-Ureidoglycolate  (cytosol)
   Genes: k141_232_38

5. Ureidoglycolate hydrolase, EC 3.5.1.116, 3.5.3.19
   H2O + 2 H+ + (-)-Ureidoglycolate → CO2 + Glyoxylate + 2 Ammonium  (cytosol)
   Genes: k141_232_47

6. Carbamate kinase, EC 2.7.2.2
   ATP + CO2 + Ammonium ⇌ ADP + Carbamoyl phosphate + 2 H+  (cytosol)
   Genes: k141_206_97 or k141_232_32 or k141_60_163

7. Cyanate aminohydrolase, EC 4.2.1.104
   Cyanate + 3 H+ + Bicarbonate → 2 CO2 + Ammonium  (cytosol)
   Genes: k141_60_148

8. Carboxylic acid dissociation
   CO2 + H2O ⇌ Carbonic acid  (cytosol)
   Genes: k141_60_149

9. NADH:flavorubredoxin oxidoreductase, EC 1.7.1.14
   H+ + NADH + 2 Nitric oxide → H2O + Nitrous oxide + NAD+  (cytosol)
   Genes: k141_211_48 and k141_211_49

10. Nitrate reductase (Ubiquinol-8)
   Nitrate [periplasm] + Ubiquinol-8 [cytosol] → H2O [periplasm] + Nitrite [periplasm] + Ubiquinone-8 [cytosol]
   Genes: (k141_129_102 and k141_129_103 and k141_129_106) or (k141_129_102 and k141_129_103 and k141_129_104 and k141_129_105 and k141_129_106)

11. Nitrite Reductase (Ubiquinole-8, periplasm)
   2 H+ [periplasm] + Nitrite [periplasm] + 3 Ubiquinol-8 [cytosol] → 2 H2O [periplasm] + Ammonium [periplasm] + 3 Ubiquinone-8 [cytosol]
   Genes: (k141_140_50 and k141_140_51 and k141_140_53) or (k141_140_50 and k141_140_51 and k141_140_52 and k141_140_53)

12. Nitrite Reductase (Menaquinole-8, periplasm)
   2 H+ [periplasm] + 3 Menaquinol 8 [cytosol] + Nitrite [periplasm] → 2 H2O [periplasm] + 3 Menaquinone 8 [cytosol] + Ammonium [periplasm]
   Genes: (k141_140_50 and k141_140_51 and k141_140_53) or (k141_140_50 and k141_140_51 and k141_140_52 and k141_140_53)

13. Nitrate reductase (Menaquinol-8) (periplasm), EC 1.7.99.4
   Menaquinol 8 [cytosol] + Nitrate [periplasm] → H2O [periplasm] + Menaquinone 8 [cytosol] + Nitrite [periplasm]
   Genes: (k141_129_102 and k141_129_103 and k141_129_106) or (k141_129_102 and k141_129_103 and k141_129_106 and k141_129_107)

14. Nitric oxide dioxygenase, EC 1.14.12.17
   NADH + 2 Nitric oxide + 2 O2 → H+ + NAD+ + 2 Nitrate  (cytosol)
   Genes: k141_126_4

15. Ferredoxin-nitrate reductase, EC 1.7.7.2
   2 Reduced ferredoxin + 2 H+ + Nitrate → 2 Oxidized ferredoxin + H2O + Nitrite  (cytosol)
   Genes: k141_136_21

16. Nitrite Reductase (NADPH), EC 1.7.1.4
   5 H+ + 3 NADPH + Nitrite → 2 H2O + 3 NADP+ + Ammonium  (cytosol)
   Genes: k141_24_62

17. Nitrite reductase (NADH)
   4 H+ + 3 NADH + Nitrite → H2O + 3 NAD+ + Ammonium hydroxide  (cytosol)
   Genes: k141_24_62

18. Nitrite reductase (NADPH), EC 1.7.1.4
   4 H+ + 3 NADPH + Nitrite → H2O + 3 NADP+ + Ammonium hydroxide  (cytosol)
   Genes: k141_24_62

19. Nitrate reductase (NADH), EC 1.7.1.1, 1.7.1.2
   H+ + NADH + Nitrate → H2O + NAD+ + Nitrite  (cytosol)
   Genes: k141_215_88 or k141_21_24

20. Nitrate reductase (Cytochrome c) periplasmic
   2 Ferrocytochrome C [cytosol] + 4 H+ [cytosol] + Nitrate [cytosol] → 2 Ferricytochrome c [cytosol] + H2O [cytosol] + 2 H+ [periplasm] + Nitrite [cytosol]
   Genes: (k141_162_3 and k141_162_4) or (k141_162_1 and k141_162_3 and k141_162_4)

21. Nitric oxide dioxygenase, EC 1.14.12.17
   NADPH + 2 Nitric oxide + 2 O2 → H+ + NADP+ + 2 Nitrate  (cytosol)
   Genes: k141_126_4

22. Phenethylamine oxidase, EC 1.4.3.21, 1.4.3.22, 1.4.3.4, 1.4.3.6
   H2O + O2 + Phenethylamine → Hydrogen peroxide + Ammonium + Phenylacetaldehyde  (periplasm)
   Genes: k141_262_16

23. Tyramine:oxygen oxidoreductase(deaminating)(flavin-containing) (periplasm), EC 1.4.3.21, 1.4.3.22, 1.4.3.4, 1.4.9.2, 1.4.99.4
   H2O + O2 + Tyramine → 4-Hydroxyphenylacetaldehyde + Hydrogen peroxide + Ammonium  (periplasm)
   Genes: k141_262_16

24. Urea carboxylase, EC 6.3.4.6
   ATP + Bicarbonate + Urea ⇌ ADP + Allophanate + H+ + Phosphate  (cytosol)
   Genes: k141_22_11

25. Allophanate hydrolase, EC 3.5.1.54
   Allophanate + H2O + 3 H+ → 2 CO2 + 2 Ammonium  (cytosol)
   Genes: k141_22_10 or k141_22_11 or (k141_22_10 and k141_22_11)

26. Glutamate dehydrogenase (NAD), EC 1.4.1.2, 1.4.1.3, 1.4.1.4
   L-Glutamate + H2O + NAD+ ⇌ 2-Oxoglutarate + 2 H+ + NADH + Ammonia  (cytosol)
   Genes: k141_258_36

27. L-glutamate ferredoxin oxidoreductase, EC 1.4.7.1
   2-Oxoglutarate + 2 Reduced ferredoxin + L-Glutamine + 2 H+ → 2 Oxidized ferredoxin + 2 L-Glutamate  (cytosol)
   Genes: k141_88_140